Vitamins and Cofactor Biosynthesis in an organism or community that the file does not name
Subsystem of SRR9220233.asm1 (Gibbons-Lab/2021_microbiome_course_data), a genome-scale metabolic model of an organism or community that the file does not name. It holds 4 reactions and 2 genes.
The model file names no subsystems; reactions are grouped by the subsystem or pathway that their identifiers have in BiGG, VMH, KEGG or MetaCyc, so a group may be only a fragment of its pathway.

- 4-Amino-5-hydroxymethyl-2-methylpyrimidine + CTP => 4-Amino-2-methyl-5-phosphomethylpyrimidine + CDP + H+ in the cytosol. Hydroxymethylpyrimidine kinase (CTP), encoded by k141_17_185.
- 4-Amino-5-hydroxymethyl-2-methylpyrimidine + UTP => 4-Amino-2-methyl-5-phosphomethylpyrimidine + H+ + UDP in the cytosol. Hydroxymethylpyrimidine kinase (UTP), encoded by k141_17_185.
- 4-Amino-5-hydroxymethyl-2-methylpyrimidine + GTP => 4-Amino-2-methyl-5-phosphomethylpyrimidine + GDP + H+ in the cytosol. Hydroxymethylpyrimidine kinase (GTP), encoded by k141_17_185.
- D-4'-Phosphopantothenate + CTP + L-Cysteine => N-((R)-4-Phosphopantothenoyl)-L-cysteine + CDP + H+ + Phosphate in the cytosol. Phosphopantothenate-cysteine ligase (EC 6.3.2.5), encoded by k141_12_10.

Genes: k141_17_185, k141_12_10